Faecalibacterium_prausnitzii_SL3_3_fna_assembly_RAST_fbamodel_SEED_model (hzauzqy/Exogenous-Nutrients): Pantothenate and CoA biosynthesis
Organism: Faecalibacterium prausnitzii
11 reactions and 9 genes.
The model file names no subsystems; reactions are grouped by the subsystem or pathway that their identifiers have in BiGG, VMH, KEGG or MetaCyc, so a group may be only a fragment of its pathway.

- CoA + apo-ACP <=> ACP + Adenosine 3-5-bisphosphate in the cytosol_0. CoA:apo-[acyl-carrier-protein] pantetheinephosphotransferase (EC 2.7.8.-, 2.7.8.7), encoded by COBRAProtein490.
- ATP + PAN => H+ + ADP + 4-phosphopantothenate in the cytosol_0. ATP:pantothenate 4'-phosphotransferase (EC 2.7.1.33), encoded by COBRAProtein536 or COBRAProtein537.
- CTP + L-Cysteine + 4-phosphopantothenate => PPi + 2 H+ + CMP + (R)-4'-Phosphopantothenoyl-L-cysteine in the cytosol_0. 4 Phosphopantothenate L cysteine ligase (EC 6.3.2.5), encoded by COBRAProtein179.
- H+ + (R)-4'-Phosphopantothenoyl-L-cysteine => CO2 + Phosphopantetheine in the cytosol_0. N-[(R)-4'-Phosphopantothenoyl]-L-cysteine carboxy-lyase (EC 4.1.1.36), encoded by COBRAProtein179.
- ATP + Phosphopantetheine => PPi + Dephospho-CoA in the cytosol_0. ATP:pantetheine-4'-phosphate adenylyltransferase (EC 2.7.7.3), encoded by COBRAProtein318.
- ATP + L-Cysteine + 4-phosphopantothenate => PPi + 2 H+ + AMP + (R)-4'-Phosphopantothenoyl-L-cysteine in the cytosol_0. 4 Phosphopantothenate L cysteine ligase (EC 6.3.2.5, 6.3.2.51), encoded by COBRAProtein179.
- ATP + N-Pantothenoylcysteine => H+ + ADP + (R)-4'-Phosphopantothenoyl-L-cysteine in the cytosol_0. ATP:pantothenate 4'-phosphotransferase (EC 2.7.1.33), encoded by COBRAProtein537 or COBRAProtein536.
- NADP + Pantoate <=> H+ + NADPH + 2-Dehydropantoate in the cytosol_0. Pantoate NADP plus 2 oxidoreductase (EC 1.1.1.169), encoded by COBRAProtein594.
- ATP + Pantetheine => H+ + ADP + Phosphopantetheine in the cytosol_0. ATP:pantothenate 4'-phosphotransferase (EC 2.7.1.33, 2.7.1.34), encoded by COBRAProtein536 or COBRAProtein537.
- H+ + NADPH + ALCTT <=> NADP + 2,3-Dihydroxy-isovalerate in the cytosol_0. 2,3-Dihydroxy-3-methylbutanoate:NADP+ oxidoreductase (isomerizing) (EC 1.1.1.86), encoded by COBRAProtein325.
- 2,3-Dihydroxy-isovalerate => H2O + 3-Methyl-2-oxobutanoate in the cytosol_0. 2,3-Dihydroxy-3-methylbutanoate hydro-lyase (EC 4.2.1.9), encoded by COBRAProtein206 or COBRAProtein205.

Genes: COBRAProtein179, COBRAProtein206, COBRAProtein205, COBRAProtein318, COBRAProtein490, COBRAProtein536, COBRAProtein537, COBRAProtein594, COBRAProtein325